BiGGr 2605619_6: Pentose phosphate pathway
Organism: Escherichia coli O16:H48 (genome 2605619.6)
12 reactions and 14 genes.
The model file names no subsystems; reactions are grouped by the subsystem or pathway that their identifiers have in BiGG, VMH, KEGG or MetaCyc, so a group may be only a fragment of its pathway.

- D-glucopyranose 6-phosphate(2-) + NADP(3-) <-> 6-O-phosphonato-D-glucono-1,5-lactone(2-) + hydron + NADPH(4-) in the cytosol. glucose 6-phosphate dehydrogenase (EC 1.1.1.363, 1.1.1.49), encoded by KBFNKLDD_01856.
- 6-O-phosphonato-D-glucono-1,5-lactone(2-) + H2O -> 6-phosphonatooxy-D-gluconate + hydron in the cytosol. 6-phosphogluconolactonase (EC 3.1.1.31), encoded by KBFNKLDD_03017.
- 6-phosphonatooxy-D-gluconate -> 2-dehydro-3-deoxy-6-phosphonato-D-gluconate(3-) + H2O in the cytosol. 6-phosphogluconate dehydratase (EC 4.2.1.12), encoded by KBFNKLDD_01857.
- 2-dehydro-3-deoxy-6-phosphonato-D-gluconate(3-) -> glyceraldehyde 3-phosphate(2-) + pyruvate in the cytosol. 2-dehydro-3-deoxy-phosphogluconate aldolase (EC 4.1.2.14, 4.1.2.55), encoded by KBFNKLDD_01858.
- glyceraldehyde 3-phosphate(2-) + sedoheptulose 7-phosphate(2-) <-> D-erythrose 4-phosphate(2-) + beta-D-fructofuranose 6-phosphate(2-) in the cytosol. transaldolase (EC 2.2.1.2), encoded by KBFNKLDD_03748 or KBFNKLDD_01246.
- sedoheptulose 1,7-bisphosphate(4-) <-> glycerone phosphate(2-) + D-erythrose 4-phosphate(2-) in the cytosol. Sedoheptulose 1,7-bisphosphate D-glyceraldehyde-3-phosphate-lyase (EC 4.1.2, 4.1.2.13), encoded by KBFNKLDD_00786.
- D-erythrose 4-phosphate(2-) + D-xylulose 5-phosphate(2-) <-> beta-D-fructofuranose 6-phosphate(2-) + glyceraldehyde 3-phosphate(2-) in the cytosol. transketolase (EC 2.2.1.1), encoded by KBFNKLDD_00777 or KBFNKLDD_01245.
- D-ribofuranose 5-phosphate(2-) + D-xylulose 5-phosphate(2-) <-> glyceraldehyde 3-phosphate(2-) + sedoheptulose 7-phosphate(2-) in the cytosol. transketolase (EC 2.2.1.1), encoded by KBFNKLDD_00777 or KBFNKLDD_01245.
- ATP(4-) + sedoheptulose 7-phosphate(2-) -> ADP(3-) + hydron + sedoheptulose 1,7-bisphosphate(4-) in the cytosol. phosphofructokinase (s7p) (EC 2.7.1, 2.7.1.11), encoded by KBFNKLDD_04258.
- 6-phosphonatooxy-D-gluconate + NADP(3-) -> CO2 + NADPH(4-) + D-ribulose 5-phosphate(2-) in the cytosol. phosphogluconate dehydrogenase (EC 1.1.1.351, 1.1.1.44), encoded by KBFNKLDD_01683.
- D-ribulose 5-phosphate(2-) <-> D-xylulose 5-phosphate(2-) in the cytosol. ribulose 5-phosphate 3-epimerase (EC 5.1.3.1), encoded by KBFNKLDD_00328.
- D-ribofuranose 5-phosphate(2-) <-> D-ribulose 5-phosphate(2-) in the cytosol. ribose-5-phosphate isomerase (EC 5.3.1.6), encoded by KBFNKLDD_00797 or KBFNKLDD_04077.